# Protein processing in endoplasmic reticulum - Magnetospirillum gryphiswaldense MSR-1 v2
KEGG pathway mgy04141
Organism: Magnetospirillum gryphiswaldense MSR-1 v2 (Prokaryotes > Bacteria > Alphaproteobacteria > Magnetospirillum)
Projected from a reference pathway through KEGG orthologs, so not all of it need apply to this organism.
Only part of this genome's gene assignments is listed here.
Class: Genetic Information Processing > Folding, sorting and degradation

## Genes
* htpG (MGMSRv2__3121): molecular chaperone HtpG [K04079]
